One subsystem of AGORA2 Bacillus cereus B5 2, a genome-scale metabolic model of Bacillus cereus B5 2, version 2.01: 3 reactions and 4 genes.

1. RE3351C
   5-Hydroxyisourate + H2O ⇌ (R)-Allantoin + CO2  (cytosol)

2. triphosphoribosyl-dephospho-CoA synthase
   ATP + Dephospho-CoA + H+ ⇌ Adenine + 2-(5-triphosphoribosyl)-3-dephospho-CoA  (cytosol)
   Genes: WP_000517539.1 or KQ3_RS18255 or KQ3_RS25330

3. Peptide-methionine thioredoxin-disulfide S-oxidoreductase
   H2O + Peptide-L-methionine + Oxidized thioredoxin ⇌ Peptide-L-methionine (R)-S-oxide + Reduced thioredoxin  (cytosol)
   Genes: KQ3_RS25935

Subsystem: Others